One subsystem of MODELID_2795088 (MelanieFerreira/projeto), a genome-scale metabolic model of Homo sapiens: 6 reactions and 92 genes (part 1 of 3).

- H2O + Diphosphate → 2 Phosphate + H+ in the mitochondria. inorganic diphosphatase (EC 3.6.1.1), encoded by ((PPA2 or PPA2) or PPA2) or PPA2.
- NADH [mitochondria] + Ubiquinone-10 [mitochondria] + 5 H+ [mitochondria] → 4 H+ [cytosol] + NAD+ [mitochondria] + Ubiquinol-10 [mitochondria]. NADH dehydrogenase, mitochondrial (EC 1.6.99.3), encoded by ((((((((((((((((((((((((((((((((((((((((((((((((((NDUFB9 and NDUFS2) and NDUFS1) and NDUFA6) and NDUFA12) and NDUFB3) and NDUFB4) and NDUFS6) and NDUFC2) and NDUFA3) and NDUFA1) and NDUFS7) and NDUFS8) and NDUFB6) and NDUFC1) and NDUFA10) and NDUFS5) and NDUFB10) and MT-ND3) and TUSC3) and NDUFS3) and MT-ND6) and MT-ND4L) and NDUFB1) and NDUFA7) and NDUFV1) and NDUFA5) and MT-ND4) and COXFA4) and NDUFA13) and NDUFB8) and NDUFA9) and NDUFA11) and NDUFB5) and NDUFS4) and NDUFB7) and MT-ND2) and NDUFA2) and NDUFA8) and NDUFB2) and MT-ND1) and NDUFV3) and NDUFAB1) and NDUFV2) and MT-ND5) or ((((((((((((((((((((((((((((((((((((((((((((NDUFB9 and NDUFS2) and NDUFS1) and NDUFA12) and NDUFA6) and NDUFB3) and NDUFB4) and NDUFS6) and NDUFA3) and NDUFC2) and NDUFA1) and NDUFS7) and NDUFS8) and TUSC3) and NDUFC1) and NDUFV3) and NDUFA10) and NDUFS5) and NDUFB10) and MT-ND3) and NDUFS3) and MT-ND6) and NDUFB6) and MT-ND4L) and NDUFB1) and NDUFA7) and NDUFA5) and NDUFV1) and MT-ND4) and COXFA4) and NDUFA13) and NDUFB8) and NDUFA9) and NDUFA11) and NDUFB5) and NDUFS4) and MT-ND2) and NDUFB7) and NDUFA2) and NDUFA8) and NDUFB2) and NDUFAB1) and MT-ND1) and MT-ND5) and NDUFV2)) or ((((((((((((((((((((((((((((((((((((((((((((NDUFB9 and NDUFS2) and NDUFS1) and NDUFA12) and NDUFA6) and NDUFB3) and NDUFB4) and NDUFS6) and NDUFC2) and NDUFA3) and NDUFS7) and NDUFA1) and NDUFS8) and TUSC3) and NDUFB6) and NDUFC1) and NDUFA10) and NDUFS5) and NDUFB10) and MT-ND3) and NDUFS3) and MT-ND6) and MT-ND4L) and NDUFB1) and NDUFA7) and NDUFA5) and NDUFV1) and MT-ND4) and COXFA4) and NDUFA13) and NDUFB8) and NDUFA9) and NDUFB5) and NDUFA11) and NDUFS4) and MT-ND2) and NDUFB7) and NDUFA2) and NDUFA8) and NDUFB2) and NDUFV3) and NDUFAB1) and MT-ND1) and MT-ND5) and NDUFV2)) or ((((((((((((((((((((((((((((((((((((((((((((NDUFB9 and NDUFS2) and NDUFS1) and NDUFA6) and NDUFA12) and NDUFB3) and NDUFB4) and NDUFS6) and NDUFC2) and NDUFA3) and NDUFS7) and NDUFA1) and NDUFS8) and NDUFC1) and NDUFA10) and NDUFS5) and MT-ND3) and NDUFB10) and NDUFS3) and TUSC3) and MT-ND6) and NDUFB6) and MT-ND4L) and NDUFB1) and NDUFA7) and NDUFV1) and NDUFA5) and MT-ND4) and COXFA4) and NDUFA13) and NDUFB8) and NDUFA9) and NDUFB5) and NDUFA11) and NDUFS4) and NDUFB7) and MT-ND2) and NDUFA2) and NDUFA8) and NDUFB2) and NDUFAB1) and MT-ND1) and NDUFV3) and NDUFV2) and MT-ND5)) or ((((((((((((((((((((((((((((((((((((((((((((NDUFB9 and NDUFS2) and NDUFS1) and NDUFA12) and NDUFA6) and NDUFB3) and NDUFB4) and NDUFS6) and NDUFA3) and NDUFC2) and NDUFA1) and NDUFS7) and NDUFS8) and NDUFC1) and NDUFV3) and NDUFA10) and NDUFS5) and NDUFB10) and MT-ND3) and NDUFS3) and TUSC3) and MT-ND6) and MT-ND4L) and NDUFB6) and NDUFB1) and NDUFA7) and NDUFV1) and NDUFA5) and MT-ND4) and COXFA4) and NDUFA13) and NDUFB8) and NDUFA9) and NDUFA11) and NDUFB5) and NDUFS4) and NDUFB7) and MT-ND2) and NDUFA2) and NDUFA8) and NDUFB2) and NDUFAB1) and MT-ND1) and MT-ND5) and NDUFV2)) or ((((((((((((((((((((((((((((((((((((((((((((NDUFB9 and NDUFS2) and NDUFS1) and NDUFA12) and NDUFA6) and NDUFB3) and NDUFB4) and NDUFS6) and NDUFA3) and NDUFC2) and NDUFS7) and NDUFA1) and NDUFS8) and NDUFB6) and NDUFC1) and NDUFV3) and NDUFA10) and NDUFS5) and MT-ND3) and NDUFB10) and NDUFS3) and TUSC3) and MT-ND6) and MT-ND4L) and NDUFB1) and NDUFA7) and NDUFV1) and NDUFA5) and MT-ND4) and COXFA4) and NDUFA13) and NDUFB8) and NDUFA9) and NDUFA11) and NDUFB5) and NDUFS4) and NDUFB7) and MT-ND2) and NDUFA2) and NDUFA8) and NDUFB2) and MT-ND1) and NDUFAB1) and NDUFV2) and MT-ND5)) or ((((((((((((((((((((((((((((((((((((((((((((NDUFB9 and NDUFS2) and NDUFS1) and NDUFA6) and NDUFA12) and NDUFB3) and NDUFB4) and NDUFS6) and NDUFC2) and NDUFA3) and NDUFA1) and NDUFS7) and NDUFS8) and TUSC3) and NDUFC1) and NDUFA10) and NDUFS5) and MT-ND3) and NDUFB10) and NDUFS3) and MT-ND6) and NDUFB6) and MT-ND4L) and NDUFB1) and NDUFA7) and NDUFV1) and NDUFA5) and MT-ND4) and COXFA4) and NDUFA13) and NDUFB8) and NDUFA9) and NDUFB5) and NDUFA11) and NDUFS4) and NDUFB7) and MT-ND2) and NDUFA2) and NDUFA8) and NDUFB2) and MT-ND1) and NDUFV3) and NDUFAB1) and MT-ND5) and NDUFV2)) or ((((((((((((((((((((((((((((((((((((((((((((NDUFB9 and NDUFS2) and NDUFS1) and NDUFA6) and NDUFA12) and NDUFB3) and NDUFB4) and NDUFS6) and NDUFC2) and NDUFA3) and NDUFS7) and NDUFA1) and NDUFS8) and TUSC3) and NDUFB6) and NDUFC1) and NDUFV3) and NDUFA10) and NDUFS5) and MT-ND3) and NDUFB10) and NDUFS3) and MT-ND6) and MT-ND4L) and NDUFB1) and NDUFA7) and NDUFA5) and NDUFV1) and MT-ND4) and COXFA4) and NDUFA13) and NDUFB8) and NDUFA9) and NDUFB5) and NDUFA11) and NDUFS4) and NDUFB7) and MT-ND2) and NDUFA2) and NDUFA8) and NDUFB2) and NDUFAB1) and MT-ND1) and MT-ND5) and NDUFV2).
- Diphosphate + H2O → H+ + 2 Phosphate in the cytosol. inorganic diphosphatase (EC 3.6.1.1), encoded by PPA1.
- Phosphate [mitochondria] + 4 H+ [cytosol] + ADP [mitochondria] → ATP [mitochondria] + H2O [mitochondria] + 3 H+ [mitochondria]. ATP synthase (four protons for one ATP) (EC 3.6.3.14), encoded by (((((((((((((((((((((((((((ATP5F1D and ATP5F1A) and ATP5F1B) and ATP5F1C) and ATP5F1E) or ((((ATP5F1A and ATP5F1D) and ATP5F1E) and ATP5F1B) and ATP5F1C)) or ((((ATP5F1D and ATP5F1C) and ATP5F1A) and ATP5F1E) and ATP5F1B)) or ((((ATP5F1A and ATP5F1D) and ATP5F1B) and ATP5F1C) and ATP5F1E)) or ((((ATP5F1D and ATP5F1A) and ATP5F1E) and ATP5F1B) and ATP5F1C)) or ((((ATP5F1D and ATP5F1A) and ATP5F1B) and ATP5F1C) and ATP5F1E)) or ((((ATP5F1D and ATP5F1A) and ATP5F1E) and ATP5F1B) and ATP5F1C)) or ((((ATP5F1D and ATP5F1A) and ATP5F1C) and ATP5F1B) and ATP5F1E)) or ((((ATP5F1A and ATP5F1C) and ATP5F1D) and ATP5F1B) and ATP5F1E)) or ((((ATP5F1D and ATP5F1A) and ATP5F1B) and ATP5F1C) and ATP5F1E)) or ((((ATP5F1D and ATP5F1E) and ATP5F1B) and ATP5F1C) and ATP5F1A)) or ((((ATP5F1D and ATP5F1B) and ATP5F1C) and ATP5F1A) and ATP5F1E)) or ((((ATP5F1D and ATP5F1C) and ATP5F1B) and ATP5F1A) and ATP5F1E)) or ((((ATP5F1C and ATP5F1D) and ATP5F1E) and ATP5F1B) and ATP5F1A)) or ((((ATP5F1D and ATP5F1A) and ATP5F1C) and ATP5F1E) and ATP5F1B)) or ((((ATP5F1D and ATP5F1A) and ATP5F1E) and ATP5F1B) and ATP5F1C)) or ((((ATP5F1D and ATP5F1C) and ATP5F1A) and ATP5F1B) and ATP5F1E)) or ((((ATP5F1D and ATP5F1B) and ATP5F1C) and ATP5F1A) and ATP5F1E)) or ((((ATP5F1C and ATP5F1D) and ATP5F1B) and ATP5F1A) and ATP5F1E)) or ((((ATP5F1D and ATP5F1E) and ATP5F1B) and ATP5F1C) and ATP5F1A)) or ((((ATP5F1C and ATP5F1D) and ATP5F1A) and ATP5F1B) and ATP5F1E)) or ((((ATP5F1D and ATP5F1C) and ATP5F1E) and ATP5F1B) and ATP5F1A)) or ((((ATP5F1A and ATP5F1C) and ATP5F1D) and ATP5F1E) and ATP5F1B)) or ((((ATP5F1C and ATP5F1D) and ATP5F1A) and ATP5F1E) and ATP5F1B)) and ((((((((((((((((((((((((((((((((((((((((((((((((((((((((((((((((((((((((((((((((((((((((((((((((((((((((((((((((((((((((((((((((((((((((((((((((((((((((((((((((((((((((((((((((((((((((((((((((((((((((((((((((((((((((((((((((((((((((((((((((((((((((((((((((((((((((((((((((((((((((((((((((((((((((((((((((((((((((((((((((((((((((((((((((((((((((((((((((((((((((((((((((((((((((((((((((((((((((((((((((((((((((((((((((((((((((((((((((((((((((((((((((((((((((((((((((((((((((((((((((((((((((((((((((((((((((((((((((((((((((((((((((((((((((((((((((((((((((((((((((((((((((((((((((((((((((((((((((((((((((((((((((((((((((((((((((((((((((((((NSF and ATP5MC1) and ATP5ME) and ATP5PB) and ATP5MG) and ATP5PD) and ATP5MF) and ATP5PF) or (((((((ATP5MC3 and NSF) and ATP5PB) and ATP5PD) and ATP5ME) and ATP5MG) and ATP5MF) and ATP5PF)) or (((((((NSF and ATP5PB) and ATP5PD) and ATP5ME) and ATP5MG) and ATP5MC2) and ATP5MF) and ATP5PF)) or (((((((NSF and ATP5ME) and ATP5PB) and ATP5MG) and ATP5PD) and ATP5PF) and ATP5MC3) and ATP5MF)) or (((((((NSF and ATP5PB) and ATP5PD) and ATP5MC1) and ATP5ME) and ATP5MG) and ATP5MF) and ATP5PF)) or (((((((ATP5MC3 and NSF) and ATP5MF) and ATP5PB) and ATP5PD) and ATP5ME) and ATP5MG) and ATP5PF)) or (((((((NSF and ATP5MF) and ATP5PF) and ATP5PB) and ATP5ME) and ATP5MG) and ATP5PD) and ATP5MC3)) or (((((((ATP5MC3 and NSF) and ATP5PB) and ATP5ME) and ATP5MG) and ATP5PD) and ATP5PF) and ATP5MF)) or (((((((NSF and ATP5PB) and ATP5PF) and ATP5ME) and ATP5MG) and ATP5PD) and ATP5MF) and ATP5MC3)) or (((((((NSF and ATP5MF) and ATP5PD) and ATP5PF) and ATP5MC1) and ATP5ME) and ATP5PB) and ATP5MG)) or (((((((ATP5MC2 and NSF) and ATP5PF) and ATP5ME) and ATP5PB) and ATP5MG) and ATP5PD) and ATP5MF)) or (((((((NSF and ATP5PB) and ATP5ME) and ATP5MG) and ATP5PD) and ATP5MF) and ATP5PF) and ATP5MC3)) or (((((((NSF and ATP5MC1) and ATP5MF) and ATP5PB) and ATP5PD) and ATP5ME) and ATP5MG) and ATP5PF)) or (((((((NSF and ATP5MF) and ATP5ME) and ATP5PB) and ATP5MG) and ATP5PD) and ATP5PF) and ATP5MC3)) or (((((((NSF and ATP5PD) and ATP5ME) and ATP5PB) and ATP5MG) and ATP5MF) and ATP5PF) and ATP5MC3)) or (((((((NSF and ATP5MF) and ATP5PB) and ATP5PD) and ATP5MC1) and ATP5ME) and ATP5MG) and ATP5PF)) or (((((((NSF and ATP5MC1) and ATP5MF) and ATP5ME) and ATP5PB) and ATP5MG) and ATP5PD) and ATP5PF)) or (((((((NSF and ATP5PD) and ATP5ME) and ATP5PB) and ATP5MG) and ATP5PF) and ATP5MC3) and ATP5MF)) or (((((((NSF and ATP5MF) and ATP5PD) and ATP5ME) and ATP5PB) and ATP5MG) and ATP5MC3) and ATP5PF)) or (((((((ATP5MC2 and NSF) and ATP5PB) and ATP5ME) and ATP5MG) and ATP5PD) and ATP5MF) and ATP5PF)) or (((((((NSF and ATP5PD) and ATP5PF) and ATP5ME) and ATP5PB) and ATP5MG) and ATP5MC3) and ATP5MF)) or (((((((NSF and ATP5PF) and ATP5PB) and ATP5PD) and ATP5ME) and ATP5MG) and ATP5MC2) and ATP5MF)) or (((((((ATP5MC2 and NSF) and ATP5MF) and ATP5ME) and ATP5PB) and ATP5MG) and ATP5PD) and ATP5PF)) or (((((((ATP5MC3 and NSF) and ATP5PB) and ATP5PD) and ATP5ME) and ATP5MG) and ATP5MF) and ATP5PF)) or (((((((NSF and ATP5PB) and ATP5PF) and ATP5ME) and ATP5MG) and ATP5PD) and ATP5MC3) and ATP5MF)) or (((((((NSF and ATP5MF) and ATP5PB) and ATP5PD) and ATP5ME) and ATP5MG) and ATP5MC2) and ATP5PF)) or (((((((NSF and ATP5PD) and ATP5MC1) and ATP5ME) and ATP5PB) and ATP5MG) and ATP5MF) and ATP5PF)) or (((((((ATP5MC3 and NSF) and ATP5MF) and ATP5PB) and ATP5PF) and ATP5ME) and ATP5MG) and ATP5PD)) or (((((((NSF and ATP5MC1) and ATP5PD) and ATP5PF) and ATP5ME) and ATP5PB) and ATP5MG) and ATP5MF)) or (((((((NSF and ATP5PB) and ATP5PF) and ATP5PD) and ATP5MC1) and ATP5ME) and ATP5MG) and ATP5MF)) or (((((((NSF and ATP5MF) and ATP5PB) and ATP5PD) and ATP5ME) and ATP5MC3) and ATP5MG) and ATP5PF)) or (((((((ATP5MC2 and NSF) and ATP5MF) and ATP5PB) and ATP5ME) and ATP5MG) and ATP5PD) and ATP5PF)) or (((((((NSF and ATP5MC1) and ATP5PB) and ATP5PD) and ATP5ME) and ATP5MG) and ATP5PF) and ATP5MF)) or (((((((NSF and ATP5PB) and ATP5PF) and ATP5ME) and ATP5MG) and ATP5PD) and ATP5MC2) and ATP5MF)) or (((((((NSF and ATP5MC1) and ATP5ME) and ATP5PB) and ATP5MG) and ATP5PD) and ATP5MF) and ATP5PF)) or (((((((NSF and ATP5PD) and ATP5ME) and ATP5MC3) and ATP5PB) and ATP5MG) and ATP5MF) and ATP5PF)) or (((((((ATP5MC2 and NSF) and ATP5MF) and ATP5PB) and ATP5PD) and ATP5ME) and ATP5MG) and ATP5PF)) or (((((((NSF and ATP5MF) and ATP5PB) and ATP5PD) and ATP5ME) and ATP5MG) and ATP5MC3) and ATP5PF)) or (((((((ATP5MC3 and NSF) and ATP5MF) and ATP5PF) and ATP5PB) and ATP5ME) and ATP5MG) and ATP5PD)) or (((((((NSF and ATP5PB) and ATP5PD) and ATP5PF) and ATP5ME) and ATP5MG) and ATP5MC3) and ATP5MF)) or (((((((NSF and ATP5PF) and ATP5PB) and ATP5ME) and ATP5MG) and ATP5PD) and ATP5MC3) and ATP5MF)) or (((((((NSF and ATP5PB) and ATP5PF) and ATP5PD) and ATP5ME) and ATP5MC3) and ATP5MG) and ATP5MF)) or (((((((NSF and ATP5PB) and ATP5PD) and ATP5ME) and ATP5MC3) and ATP5MG) and ATP5MF) and ATP5PF)) or (((((((NSF and ATP5PF) and ATP5PD) and ATP5MC1) and ATP5ME) and ATP5PB) and ATP5MG) and ATP5MF)) or (((((((NSF and ATP5MC1) and ATP5PB) and ATP5ME) and ATP5MG) and ATP5PD) and ATP5PF) and ATP5MF)) or (((((((NSF and ATP5PB) and ATP5PF) and ATP5MC1) and ATP5ME) and ATP5MG) and ATP5PD) and ATP5MF)) or (((((((ATP5MC3 and NSF) and ATP5PB) and ATP5PD) and ATP5ME) and ATP5MG) and ATP5MF) and ATP5PF)) or (((((((NSF and ATP5MF) and ATP5MC1) and ATP5ME) and ATP5PB) and ATP5MG) and ATP5PD) and ATP5PF)) or (((((((NSF and ATP5MC1) and ATP5MF) and ATP5PF) and ATP5PB) and ATP5ME) and ATP5MG) and ATP5PD)) or (((((((NSF and ATP5ME) and ATP5MC3) and ATP5PB) and ATP5MG) and ATP5PD) and ATP5MF) and ATP5PF)) or (((((((ATP5MC2 and NSF) and ATP5PB) and ATP5PF) and ATP5ME) and ATP5MG) and ATP5PD) and ATP5MF)) or (((((((ATP5MC2 and NSF) and ATP5PF) and ATP5PB) and ATP5ME) and ATP5MG) and ATP5PD) and ATP5MF)) or (((((((NSF and ATP5MC1) and ATP5PF) and ATP5PB) and ATP5PD) and ATP5ME) and ATP5MG) and ATP5MF)) or (((((((NSF and ATP5MC1) and ATP5PB) and ATP5PF) and ATP5ME) and ATP5MG) and ATP5PD) and ATP5MF)) or (((((((NSF and ATP5MF) and ATP5PB) and ATP5ME) and ATP5MG) and ATP5PD) and ATP5MC2) and ATP5PF)) or (((((((NSF and ATP5PB) and ATP5PD) and ATP5ME) and ATP5MG) and ATP5MF) and ATP5PF) and ATP5MC3)) or (((((((NSF and ATP5MC1) and ATP5MF) and ATP5PB) and ATP5PD) and ATP5PF) and ATP5ME) and ATP5MG)) or (((((((NSF and ATP5PB) and ATP5ME) and ATP5MC3) and ATP5MG) and ATP5PD) and ATP5PF) and ATP5MF)) or (((((((NSF and ATP5MF) and ATP5PF) and ATP5PB) and ATP5MC1) and ATP5ME) and ATP5MG) and ATP5PD)) or (((((((NSF and ATP5PB) and ATP5PD) and ATP5PF) and ATP5ME) and ATP5MG) and ATP5MC2) and ATP5MF)) or (((((((ATP5MC3 and NSF) and ATP5PB) and ATP5PD) and ATP5ME) and ATP5MG) and ATP5PF) and ATP5MF)) or (((((((NSF and ATP5PD) and ATP5ME) and ATP5PB) and ATP5MG) and ATP5MC2) and ATP5MF) and ATP5PF)) or (((((((ATP5MC2 and NSF) and ATP5MF) and ATP5PB) and ATP5ME) and ATP5MG) and ATP5PD) and ATP5PF)) or (((((((ATP5MC2 and NSF) and ATP5MF) and ATP5PD) and ATP5ME) and ATP5PB) and ATP5MG) and ATP5PF)) or (((((((NSF and ATP5PB) and ATP5ME) and ATP5MG) and ATP5PD) and ATP5MC2) and ATP5MF) and ATP5PF)) or (((((((NSF and ATP5PB) and ATP5PF) and ATP5MC1) and ATP5ME) and ATP5MG) and ATP5PD) and ATP5MF)) or (((((((ATP5MC3 and NSF) and ATP5PB) and ATP5ME) and ATP5MG) and ATP5PD) and ATP5MF) and ATP5PF)) or (((((((NSF and ATP5PF) and ATP5PB) and ATP5PD) and ATP5ME) and ATP5MG) and ATP5MF) and ATP5MC3)) or (((((((ATP5MC3 and NSF) and ATP5PD) and ATP5ME) and ATP5PB) and ATP5MG) and ATP5MF) and ATP5PF)) or (((((((ATP5MC2 and NSF) and ATP5PB) and ATP5PD) and ATP5ME) and ATP5MG) and ATP5PF) and ATP5MF)) or (((((((NSF and ATP5MF) and ATP5PB) and ATP5PF) and ATP5MC1) and ATP5ME) and ATP5MG) and ATP5PD)) or (((((((NSF and ATP5PD) and ATP5MC1) and ATP5ME) and ATP5PB) and ATP5MG) and ATP5PF) and ATP5MF)) or (((((((ATP5MC3 and NSF) and ATP5MF) and ATP5PB) and ATP5PD) and ATP5ME) and ATP5MG) and ATP5PF)) or (((((((ATP5MC2 and NSF) and ATP5PB) and ATP5PD) and ATP5ME) and ATP5MG) and ATP5MF) and ATP5PF)) or (((((((NSF and ATP5PB) and ATP5PD) and ATP5ME) and ATP5MG) and ATP5MF) and ATP5PF) and ATP5MC3)) or (((((((NSF and ATP5MF) and ATP5PB) and ATP5ME) and ATP5MC3) and ATP5MG) and ATP5PD) and ATP5PF)) or (((((((ATP5MC3 and NSF) and ATP5PF) and ATP5PD) and ATP5ME) and ATP5PB) and ATP5MG) and ATP5MF)) or (((((((NSF and ATP5PB) and ATP5MC1) and ATP5ME) and ATP5MG) and ATP5PD) and ATP5MF) and ATP5PF)) or (((((((NSF and ATP5PF) and ATP5PB) and ATP5ME) and ATP5MG) and ATP5PD) and ATP5MC2) and ATP5MF)) or (((((((NSF and ATP5MC1) and ATP5ME) and ATP5PB) and ATP5MG) and ATP5PD) and ATP5PF) and ATP5MF)) or (((((((NSF and ATP5PB) and ATP5PD) and ATP5ME) and ATP5MG) and ATP5MC2) and ATP5MF) and ATP5PF)) or (((((((NSF and ATP5MF) and ATP5PF) and ATP5PB) and ATP5PD) and ATP5MC1) and ATP5ME) and ATP5MG)) or (((((((NSF and ATP5PF) and ATP5PD) and ATP5ME) and ATP5PB) and ATP5MG) and ATP5MF) and ATP5MC3)) or (((((((ATP5MC3 and NSF) and ATP5MF) and ATP5PB) and ATP5PD) and ATP5ME) and ATP5MG) and ATP5PF)) or (((((((ATP5MC2 and NSF) and ATP5PF) and ATP5ME) and ATP5PB) and ATP5MG) and ATP5PD) and ATP5MF)) or (((((((NSF and ATP5MF) and ATP5PD) and ATP5ME) and ATP5PB) and ATP5MG) and ATP5PF) and ATP5MC3)) or (((((((NSF and ATP5MF) and ATP5PB) and ATP5ME) and ATP5MG) and ATP5PD) and ATP5PF) and ATP5MC3)) or (((((((NSF and ATP5MF) and ATP5PB) and ATP5MC1) and ATP5ME) and ATP5MG) and ATP5PD) and ATP5PF)) or (((((((ATP5MC2 and NSF) and ATP5PB) and ATP5ME) and ATP5MG) and ATP5PD) and ATP5MF) and ATP5PF)) or (((((((ATP5MC3 and NSF) and ATP5MF) and ATP5PB) and ATP5PF) and ATP5ME) and ATP5MG) and ATP5PD)) or (((((((NSF and ATP5PF) and ATP5ME) and ATP5MC3) and ATP5PB) and ATP5MG) and ATP5PD) and ATP5MF)) or (((((((ATP5MC2 and NSF) and ATP5PD) and ATP5PF) and ATP5ME) and ATP5PB) and ATP5MG) and ATP5MF)) or (((((((ATP5MC2 and NSF) and ATP5MF) and ATP5PB) and ATP5PF) and ATP5PD) and ATP5ME) and ATP5MG)) or (((((((ATP5MC3 and NSF) and ATP5PD) and ATP5ME) and ATP5PB) and ATP5MG) and ATP5PF) and ATP5MF)) or (((((((NSF and ATP5PF) and ATP5PB) and ATP5PD) and ATP5ME) and ATP5MC3) and ATP5MG) and ATP5MF)) or (((((((NSF and ATP5PF) and ATP5PD) and ATP5ME) and ATP5MC3) and ATP5PB) and ATP5MG) and ATP5MF)) or (((((((NSF and ATP5ME) and ATP5PB) and ATP5MG) and ATP5PD) and ATP5MF) and ATP5PF) and ATP5MC3)) or (((((((NSF and ATP5MC1) and ATP5PF) and ATP5PD) and ATP5ME) and ATP5PB) and ATP5MG) and ATP5MF)) or (((((((NSF and ATP5PB) and ATP5MC1) and ATP5ME) and ATP5MG) and ATP5PD) and ATP5MF) and ATP5PF)) or (((((((NSF and ATP5PF) and ATP5ME) and ATP5MC3) and ATP5PB) and ATP5MG) and ATP5PD) and ATP5MF)) or (((((((ATP5MC3 and NSF) and ATP5PB) and ATP5ME) and ATP5MG) and ATP5PD) and ATP5MF) and ATP5PF)) or (((((((NSF and ATP5MC1) and ATP5PB) and ATP5PD) and ATP5ME) and ATP5MG) and ATP5MF) and ATP5PF)) or (((((((NSF and ATP5PB) and ATP5MC1) and ATP5ME) and ATP5MG) and ATP5PD) and ATP5MF) and ATP5PF)) or (((((((NSF and ATP5MF) and ATP5PD) and ATP5ME) and ATP5PB) and ATP5MG) and ATP5PF) and ATP5MC3)) or (((((((NSF and ATP5PB) and ATP5PD) and ATP5ME) and ATP5MG) and ATP5MC3) and ATP5MF) and ATP5PF)) or (((((((ATP5MC2 and NSF) and ATP5MF) and ATP5ME) and ATP5PB) and ATP5MG) and ATP5PD) and ATP5PF)) or (((((((NSF and ATP5PB) and ATP5PF) and ATP5ME) and ATP5MC3) and ATP5MG) and ATP5PD) and ATP5MF)) or (((((((ATP5MC3 and NSF) and ATP5MF) and ATP5PF) and ATP5PD) and ATP5ME) and ATP5PB) and ATP5MG)) or (((((((NSF and ATP5PB) and ATP5PF) and ATP5PD) and ATP5ME) and ATP5MG) and ATP5MC3) and ATP5MF)) or (((((((NSF and ATP5MF) and ATP5ME) and ATP5PB) and ATP5MG) and ATP5PD) and ATP5PF) and ATP5MC3)) or (((((((ATP5MC3 and NSF) and ATP5PB) and ATP5ME) and ATP5MG) and ATP5PD) and ATP5MF) and ATP5PF)) or (((((((NSF and ATP5MC1) and ATP5PD) and ATP5PF) and ATP5ME) and ATP5PB) and ATP5MG) and ATP5MF)) or (((((((NSF and ATP5MF) and ATP5PB) and ATP5PD) and ATP5ME) and ATP5MG) and ATP5MC3) and ATP5PF)) or (((((((NSF and ATP5PB) and ATP5ME) and ATP5MG) and ATP5PD) and ATP5MC3) and ATP5MF) and ATP5PF)) or (((((((NSF and ATP5PF) and ATP5ME) and ATP5PB) and ATP5MG) and ATP5PD) and ATP5MF) and ATP5MC3)) or (((((((NSF and ATP5MC1) and ATP5PF) and ATP5PD) and ATP5ME) and ATP5PB) and ATP5MG) and ATP5MF)) or (((((((ATP5MC2 and NSF) and ATP5PB) and ATP5PD) and ATP5ME) and ATP5MG) and ATP5MF) and ATP5PF)) or (((((((ATP5MC2 and NSF) and ATP5PB) and ATP5ME) and ATP5MG) and ATP5PD) and ATP5MF) and ATP5PF)) or (((((((NSF and ATP5PB) and ATP5PD) and ATP5ME) and ATP5MG) and ATP5MC2) and ATP5MF) and ATP5PF)) or (((((((NSF and ATP5PB) and ATP5PD) and ATP5ME) and ATP5MC3) and ATP5MG) and ATP5PF) and ATP5MF)) or (((((((NSF and ATP5MC1) and ATP5ME) and ATP5PB) and ATP5MG) and ATP5PD) and ATP5MF) and ATP5PF)) or (((((((NSF and ATP5ME) and ATP5MC3) and ATP5PB) and ATP5MG) and ATP5PD) and ATP5MF) and ATP5PF)) or (((((((NSF and ATP5MF) and ATP5PB) and ATP5ME) and ATP5MG) and ATP5PD) and ATP5MC2) and ATP5PF)) or (((((((NSF and ATP5PB) and ATP5PD) and ATP5ME) and ATP5MC3) and ATP5MG) and ATP5MF) and ATP5PF)) or (((((((NSF and ATP5PB) and ATP5PF) and ATP5ME) and ATP5MC3) and ATP5MG) and ATP5PD) and ATP5MF)) or (((((((NSF and ATP5MC1) and ATP5PB) and ATP5ME) and ATP5MG) and ATP5PD) and ATP5MF) and ATP5PF)) or (((((((NSF and ATP5MF) and ATP5PF) and ATP5ME) and ATP5MC3) and ATP5PB) and ATP5MG) and ATP5PD)) or (((((((NSF and ATP5MF) and ATP5PB) and ATP5PF) and ATP5ME) and ATP5MG) and ATP5PD) and ATP5MC2)) or (((((((NSF and ATP5PD) and ATP5MC1) and ATP5ME) and ATP5PB) and ATP5MG) and ATP5MF) and ATP5PF)) or (((((((ATP5MC2 and NSF) and ATP5PB) and ATP5ME) and ATP5MG) and ATP5PD) and ATP5MF) and ATP5PF)) or (((((((ATP5MC3 and NSF) and ATP5PB) and ATP5PD) and ATP5PF) and ATP5ME) and ATP5MG) and ATP5MF)) or (((((((NSF and ATP5MF) and ATP5PB) and ATP5PD) and ATP5ME) and ATP5MC3) and ATP5MG) and ATP5PF)) or (((((((NSF and ATP5PD) and ATP5MC1) and ATP5ME) and ATP5PB) and ATP5MG) and ATP5MF) and ATP5PF)) or (((((((NSF and ATP5MF) and ATP5PB) and ATP5PD) and ATP5MC1) and ATP5ME) and ATP5MG) and ATP5PF)) or (((((((NSF and ATP5MC1) and ATP5PB) and ATP5ME) and ATP5MG) and ATP5PD) and ATP5MF) and ATP5PF)) or (((((((NSF and ATP5MC1) and ATP5PB) and ATP5PF) and ATP5ME) and ATP5MG) and ATP5PD) and ATP5MF)) or (((((((ATP5MC3 and NSF) and ATP5MF) and ATP5PF) and ATP5PB) and ATP5PD) and ATP5ME) and ATP5MG)) or (((((((NSF and ATP5ME) and ATP5MC3) and ATP5PB) and ATP5MG) and ATP5PD) and ATP5MF) and ATP5PF)) or (((((((NSF and ATP5MC1) and ATP5PB) and ATP5ME) and ATP5MG) and ATP5PD) and ATP5MF) and ATP5PF)) or (((((((NSF and ATP5PB) and ATP5MC1) and ATP5ME) and ATP5MG) and ATP5PD) and ATP5PF) and ATP5MF)) or (((((((ATP5MC3 and NSF) and ATP5MF) and ATP5PB) and ATP5PF) and ATP5ME) and ATP5MG) and ATP5PD)) or (((((((NSF and ATP5PB) and ATP5PF) and ATP5ME) and ATP5MC3) and ATP5MG) and ATP5PD) and ATP5MF)) or (((((((NSF and ATP5PB) and ATP5PF) and ATP5PD) and ATP5ME) and ATP5MG) and ATP5MC2) and ATP5MF)) or (((((((ATP5MC3 and NSF) and ATP5PB) and ATP5PD) and ATP5PF) and ATP5ME) and ATP5MG) and ATP5MF)) or (((((((ATP5MC2 and NSF) and ATP5MF) and ATP5PF) and ATP5PB) and ATP5PD) and ATP5ME) and ATP5MG)) or (((((((ATP5MC2 and NSF) and ATP5PF) and ATP5ME) and ATP5PB) and ATP5MG) and ATP5PD) and ATP5MF)) or (((((((NSF and ATP5MF) and ATP5PB) and ATP5PD) and ATP5ME) and ATP5MC3) and ATP5MG) and ATP5PF)) or (((((((NSF and ATP5PB) and ATP5MC1) and ATP5ME) and ATP5MG) and ATP5PD) and ATP5MF) and ATP5PF)) or (((((((ATP5MC2 and NSF) and ATP5PB) and ATP5PD) and ATP5ME) and ATP5MG) and ATP5PF) and ATP5MF)) or (((((((NSF and ATP5MF) and ATP5PB) and ATP5PF) and ATP5MC1) and ATP5ME) and ATP5MG) and ATP5PD)) or (((((((NSF and ATP5MC1) and ATP5MF) and ATP5PB) and ATP5ME) and ATP5MG) and ATP5PD) and ATP5PF)) or (((((((NSF and ATP5MF) and ATP5PF) and ATP5ME) and ATP5PB) and ATP5MG) and ATP5PD) and ATP5MC2)) or (((((((ATP5MC3 and NSF) and ATP5PB) and ATP5PD) and ATP5ME) and ATP5MG) and ATP5PF) and ATP5MF)) or (((((((NSF and ATP5MF) and ATP5ME) and ATP5PB) and ATP5MG) and ATP5PD) and ATP5MC2) and ATP5PF)) or (((((((NSF and ATP5PB) and ATP5PD) and ATP5MC1) and ATP5ME) and ATP5MG) and ATP5MF) and ATP5PF)) or (((((((NSF and ATP5MF) and ATP5PB) and ATP5ME) and ATP5MC3) and ATP5MG) and ATP5PD) and ATP5PF)) or (((((((NSF and ATP5PB) and ATP5ME) and ATP5MG) and ATP5PD) and ATP5MC2) and ATP5MF) and ATP5PF)) or (((((((NSF and ATP5PD) and ATP5PF) and ATP5ME) and ATP5PB) and ATP5MG) and ATP5MC2) and ATP5MF)) or (((((((ATP5MC2 and NSF) and ATP5PB) and ATP5PF) and ATP5ME) and ATP5MG) and ATP5PD) and ATP5MF)) or (((((((NSF and ATP5PB) and ATP5PF) and ATP5ME) and ATP5MC3) and ATP5MG) and ATP5PD) and ATP5MF)) or (((((((NSF and ATP5MF) and ATP5ME) and ATP5PB) and ATP5MG) and ATP5PD) and ATP5MC3) and ATP5PF)) or (((((((ATP5MC2 and NSF) and ATP5PF) and ATP5PB) and ATP5ME) and ATP5MG) and ATP5PD) and ATP5MF)) or (((((((NSF and ATP5PB) and ATP5PD) and ATP5ME) and ATP5MG) and ATP5PF) and ATP5MC3) and ATP5MF)) or (((((((NSF and ATP5PF) and ATP5PB) and ATP5ME) and ATP5MC3) and ATP5MG) and ATP5PD) and ATP5MF)) or (((((((NSF and ATP5PD) and ATP5ME) and ATP5PB) and ATP5MG) and ATP5MC3) and ATP5MF) and ATP5PF)) or (((((((NSF and ATP5PD) and ATP5MC1) and ATP5ME) and ATP5PB) and ATP5MG) and ATP5PF) and ATP5MF)) or (((((((NSF and ATP5PB) and ATP5PF) and ATP5ME) and ATP5MC3) and ATP5MG) and ATP5PD) and ATP5MF)) or (((((((NSF and ATP5PB) and ATP5PF) and ATP5ME) and ATP5MG) and ATP5PD) and ATP5MC2) and ATP5MF)) or (((((((ATP5MC3 and NSF) and ATP5PD) and ATP5ME) and ATP5PB) and ATP5MG) and ATP5MF) and ATP5PF)) or (((((((NSF and ATP5MC1) and ATP5PB) and ATP5PD) and ATP5ME) and ATP5MG) and ATP5PF) and ATP5MF)) or (((((((ATP5MC2 and NSF) and ATP5PF) and ATP5PB) and ATP5PD) and ATP5ME) and ATP5MG) and ATP5MF)) or (((((((NSF and ATP5PF) and ATP5ME) and ATP5PB) and ATP5MG) and ATP5PD) and ATP5MF) and ATP5MC3)) or (((((((NSF and ATP5PB) and ATP5PD) and ATP5MC1) and ATP5ME) and ATP5MG) and ATP5PF) and ATP5MF)) or (((((((ATP5MC3 and NSF) and ATP5MF) and ATP5PB) and ATP5PF) and ATP5PD) and ATP5ME) and ATP5MG)) or (((((((NSF and ATP5PB) and ATP5ME) and ATP5MG) and ATP5PD) and ATP5PF) and ATP5MC3) and ATP5MF)) or (((((((NSF and ATP5MC1) and ATP5PF) and ATP5ME) and ATP5PB) and ATP5MG) and ATP5PD) and ATP5MF)) or (((((((NSF and ATP5MF) and ATP5PB) and ATP5PD) and ATP5ME) and ATP5MG) and ATP5MC2) and ATP5PF)) or (((((((NSF and ATP5PB) and ATP5ME) and ATP5MG) and ATP5PD) and ATP5MC2) and ATP5MF) and ATP5PF)) or (((((((NSF and ATP5MF) and ATP5PB) and ATP5PF) and ATP5MC1) and ATP5ME) and ATP5MG) and ATP5PD)) or (((((((ATP5MC2 and NSF) and ATP5ME) and ATP5PB) and ATP5MG) and ATP5PD) and ATP5MF) and ATP5PF)) or (((((((NSF and ATP5MC1) and ATP5MF) and ATP5PD) and ATP5ME) and ATP5PB) and ATP5MG) and ATP5PF)) or (((((((NSF and ATP5PF) and ATP5PD) and ATP5ME) and ATP5PB) and ATP5MG) and ATP5MC2) and ATP5MF)) or (((((((NSF and ATP5PB) and ATP5PF) and ATP5ME) and ATP5MG) and ATP5PD) and ATP5MC2) and ATP5MF)) or (((((((ATP5MC3 and NSF) and ATP5PB) and ATP5ME) and ATP5MG) and ATP5PD) and ATP5PF) and ATP5MF)) or (((((((NSF and ATP5MC1) and ATP5PB) and ATP5PF) and ATP5PD) and ATP5ME) and ATP5MG) and ATP5MF)) or (((((((NSF and ATP5MC1) and ATP5ME) and ATP5PB) and ATP5MG) and ATP5PD) and ATP5MF) and ATP5PF)) or (((((((ATP5MC3 and NSF) and ATP5MF) and ATP5ME) and ATP5PB) and ATP5MG) and ATP5PD) and ATP5PF)) or (((((((NSF and ATP5PB) and ATP5PD) and ATP5ME) and ATP5MG) and ATP5MC2) and ATP5MF) and ATP5PF)) or (((((((ATP5MC3 and NSF) and ATP5PF) and ATP5ME) and ATP5PB) and ATP5MG) and ATP5PD) and ATP5MF)) or (((((((NSF and ATP5ME) and ATP5PB) and ATP5MG) and ATP5PD) and ATP5MC3) and ATP5MF) and ATP5PF)) or (((((((NSF and ATP5PB) and ATP5ME) and ATP5MG) and ATP5PD) and ATP5PF) and ATP5MC3) and ATP5MF)) or (((((((NSF and ATP5ME) and ATP5MC3) and ATP5PB) and ATP5MG) and ATP5PD) and ATP5PF) and ATP5MF)) or (((((((NSF and ATP5MF) and ATP5PB) and ATP5ME) and ATP5MC3) and ATP5MG) and ATP5PD) and ATP5PF)) or (((((((NSF and ATP5PB) and ATP5PD) and ATP5ME) and ATP5MG) and ATP5MF) and ATP5PF) and ATP5MC3)) or (((((((NSF and ATP5MF) and ATP5PB) and ATP5PD) and ATP5PF) and ATP5ME) and ATP5MG) and ATP5MC2)) or (((((((NSF and ATP5MC1) and ATP5MF) and ATP5PF) and ATP5ME) and ATP5PB) and ATP5MG) and ATP5PD)) or (((((((NSF and ATP5PB) and ATP5PD) and ATP5PF) and ATP5MC1) and ATP5ME) and ATP5MG) and ATP5MF)) or (((((((NSF and ATP5MC1) and ATP5PB) and ATP5ME) and ATP5MG) and ATP5PD) and ATP5PF) and ATP5MF)) or (((((((NSF and ATP5MF) and ATP5PF) and ATP5ME) and ATP5PB) and ATP5MG) and ATP5PD) and ATP5MC2)) or (((((((NSF and ATP5MC1) and ATP5PB) and ATP5ME) and ATP5MG) and ATP5PD) and ATP5MF) and ATP5PF)) or (((((((NSF and ATP5PB) and ATP5PD) and ATP5PF) and ATP5ME) and ATP5MC3) and ATP5MG) and ATP5MF)) or (((((((NSF and ATP5PD) and ATP5ME) and ATP5MC3) and ATP5PB) and ATP5MG) and ATP5MF) and ATP5PF)) or (((((((NSF and ATP5MC1) and ATP5MF) and ATP5ME) and ATP5PB) and ATP5MG) and ATP5PD) and ATP5PF)) or (((((((NSF and ATP5PB) and ATP5PF) and ATP5PD) and ATP5ME) and ATP5MG) and ATP5MF) and ATP5MC3)) or (((((((NSF and ATP5PB) and ATP5ME) and ATP5MG) and ATP5PD) and ATP5MC2) and ATP5MF) and ATP5PF)) or (((((((NSF and ATP5PD) and ATP5ME) and ATP5MC3) and ATP5PB) and ATP5MG) and ATP5PF) and ATP5MF)) or (((((((NSF and ATP5PB) and ATP5ME) and ATP5MG) and ATP5PD) and ATP5MF) and ATP5MC3) and ATP5PF)) or (((((((ATP5MC3 and NSF) and ATP5PB) and ATP5PF) and ATP5ME) and ATP5MG) and ATP5PD) and ATP5MF)) or (((((((NSF and ATP5PB) and ATP5ME) and ATP5MG) and ATP5PD) and ATP5MF) and ATP5PF) and ATP5MC3)) or (((((((ATP5MC2 and NSF) and ATP5MF) and ATP5PD) and ATP5PF) and ATP5ME) and ATP5PB) and ATP5MG)) or (((((((NSF and ATP5MF) and ATP5PB) and ATP5ME) and ATP5MG) and ATP5PD) and ATP5PF) and ATP5MC3)) or (((((((NSF and ATP5PB) and ATP5PD) and ATP5ME) and ATP5MC3) and ATP5MG) and ATP5MF) and ATP5PF)) or (((((((ATP5MC3 and NSF) and ATP5PB) and ATP5ME) and ATP5MG) and ATP5PD) and ATP5MF) and ATP5PF)) or (((((((NSF and ATP5MF) and ATP5PF) and ATP5MC1) and ATP5ME) and ATP5PB) and ATP5MG) and ATP5PD)) or (((((((NSF and ATP5PB) and ATP5MC1) and ATP5ME) and ATP5MG) and ATP5PD) and ATP5MF) and ATP5PF)) or (((((((NSF and ATP5PB) and ATP5PD) and ATP5MC1) and ATP5ME) and ATP5MG) and ATP5PF) and ATP5MF)) or (((((((NSF and ATP5PB) and ATP5PF) and ATP5MC1) and ATP5ME) and ATP5MG) and ATP5PD) and ATP5MF)) or (((((((ATP5MC2 and NSF) and ATP5ME) and ATP5PB) and ATP5MG) and ATP5PD) and ATP5MF) and ATP5PF)) or (((((((NSF and ATP5ME) and ATP5PB) and ATP5MG) and ATP5PD) and ATP5MF) and ATP5MC3) and ATP5PF)) or (((((((NSF and ATP5MF) and ATP5PB) and ATP5ME) and ATP5MG) and ATP5PD) and ATP5MC2) and ATP5PF)) or (((((((NSF and ATP5ME) and ATP5PB) and ATP5MG) and ATP5PD) and ATP5MC2) and ATP5MF) and ATP5PF)) or (((((((NSF and ATP5PB) and ATP5ME) and ATP5MG) and ATP5PD) and ATP5PF) and ATP5MC3) and ATP5MF)) or (((((((ATP5MC2 and NSF) and ATP5PB) and ATP5PF) and ATP5ME) and ATP5MG) and ATP5PD) and ATP5MF)) or (((((((ATP5MC3 and NSF) and ATP5MF) and ATP5PB) and ATP5ME) and ATP5MG) and ATP5PD) and ATP5PF)) or (((((((ATP5MC3 and NSF) and ATP5PF) and ATP5PB) and ATP5PD) and ATP5ME) and ATP5MG) and ATP5MF)) or (((((((NSF and ATP5PD) and ATP5ME) and ATP5MC3) and ATP5PB) and ATP5MG) and ATP5MF) and ATP5PF)) or (((((((ATP5MC2 and NSF) and ATP5PB) and ATP5PF) and ATP5PD) and ATP5ME) and ATP5MG) and ATP5MF)) or (((((((NSF and ATP5MC1) and ATP5PD) and ATP5ME) and ATP5PB) and ATP5MG) and ATP5MF) and ATP5PF)) or (((((((ATP5MC3 and NSF) and ATP5MF) and ATP5PB) and ATP5PD) and ATP5ME) and ATP5MG) and ATP5PF)) or (((((((NSF and ATP5MF) and ATP5PB) and ATP5PD) and ATP5ME) and ATP5MG) and ATP5MC2) and ATP5PF)) or (((((((NSF and ATP5MC1) and ATP5PB) and ATP5PD) and ATP5ME) and ATP5MG) and ATP5MF) and ATP5PF)) or (((((((NSF and ATP5MC1) and ATP5MF) and ATP5PB) and ATP5PD) and ATP5PF) and ATP5ME) and ATP5MG)) or (((((((NSF and ATP5MC1) and ATP5MF) and ATP5PB) and ATP5ME) and ATP5MG) and ATP5PD) and ATP5PF)) or (((((((ATP5MC3 and NSF) and ATP5MF) and ATP5PD) and ATP5ME) and ATP5PB) and ATP5MG) and ATP5PF)) or (((((((ATP5MC2 and NSF) and ATP5PB) and ATP5PF) and ATP5PD) and ATP5ME) and ATP5MG) and ATP5MF)) or (((((((ATP5MC3 and NSF) and ATP5PB) and ATP5PD) and ATP5ME) and ATP5MG) and ATP5MF) and ATP5PF)) or (((((((NSF and ATP5PD) and ATP5MC1) and ATP5ME) and ATP5PB) and ATP5MG) and ATP5MF) and ATP5PF)) or (((((((NSF and ATP5MC1) and ATP5PB) and ATP5PD) and ATP5ME) and ATP5MG) and ATP5PF) and ATP5MF)) or (((((((NSF and ATP5PB) and ATP5PD) and ATP5ME) and ATP5MG) and ATP5MC2) and ATP5PF) and ATP5MF)) or (((((((NSF and ATP5PD) and ATP5ME) and ATP5MC3) and ATP5PB) and ATP5MG) and ATP5PF) and ATP5MF)) or (((((((ATP5MC2 and NSF) and ATP5PB) and ATP5PD) and ATP5ME) and ATP5MG) and ATP5MF) and ATP5PF)) or (((((((NSF and ATP5MF) and ATP5PF) and ATP5PB) and ATP5PD) and ATP5ME) and ATP5MG) and ATP5MC2)) or (((((((NSF and ATP5PB) and ATP5PD) and ATP5MC1) and ATP5ME) and ATP5MG) and ATP5MF) and ATP5PF)) or (((((((NSF and ATP5PB) and ATP5PD) and ATP5ME) and ATP5MG) and ATP5MF) and ATP5PF) and ATP5MC3)) or (((((((NSF and ATP5PF) and ATP5PD) and ATP5MC1) and ATP5ME) and ATP5PB) and ATP5MG) and ATP5MF)) or (((((((NSF and ATP5MC1) and ATP5PF) and ATP5ME) and ATP5PB) and ATP5MG) and ATP5PD) and ATP5MF)) or (((((((NSF and ATP5MF) and ATP5PB) and ATP5ME) and ATP5MG) and ATP5PD) and ATP5MC3) and ATP5PF)) or (((((((NSF and ATP5MC1) and ATP5PF) and ATP5PB) and ATP5ME) and ATP5MG) and ATP5PD) and ATP5MF)) or (((((((NSF and ATP5MF) and ATP5PB) and ATP5ME) and ATP5MG) and ATP5PD) and ATP5MC2) and ATP5PF)) or (((((((ATP5MC2 and NSF) and ATP5PB) and ATP5PD) and ATP5PF) and ATP5ME) and ATP5MG) and ATP5MF)) or (((((((NSF and ATP5MC1) and ATP5MF) and ATP5PD) and ATP5ME) and ATP5PB) and ATP5MG) and ATP5PF)) or (((((((ATP5MC3 and NSF) and ATP5PB) and ATP5ME) and ATP5MG) and ATP5PD) and ATP5PF) and ATP5MF)) or (((((((NSF and ATP5PB) and ATP5PF) and ATP5MC1) and ATP5ME) and ATP5MG) and ATP5PD) and ATP5MF)) or (((((((ATP5MC3 and NSF) and ATP5PB) and ATP5ME) and ATP5MG) and ATP5PD) and ATP5PF) and ATP5MF)) or (((((((ATP5MC2 and NSF) and ATP5PD) and ATP5ME) and ATP5PB) and ATP5MG) and ATP5MF) and ATP5PF)) or (((((((NSF and ATP5PF) and ATP5MC1) and ATP5ME) and ATP5PB) and ATP5MG) and ATP5PD) and ATP5MF)) or (((((((NSF and ATP5PD) and ATP5ME) and ATP5PB) and ATP5MG) and ATP5MF) and ATP5PF) and ATP5MC3)) or (((((((NSF and ATP5PF) and ATP5ME) and ATP5MC3) and ATP5PB) and ATP5MG) and ATP5PD) and ATP5MF)) or (((((((ATP5MC2 and NSF) and ATP5MF) and ATP5PB) and ATP5ME) and ATP5MG) and ATP5PD) and ATP5PF)) or (((((((ATP5MC3 and NSF) and ATP5ME) and ATP5PB) and ATP5MG) and ATP5PD) and ATP5MF) and ATP5PF)) or (((((((NSF and ATP5PB) and ATP5PD) and ATP5PF) and ATP5MC1) and ATP5ME) and ATP5MG) and ATP5MF)) or (((((((NSF and ATP5PB) and ATP5PF) and ATP5ME) and ATP5MG) and ATP5PD) and ATP5MF) and ATP5MC3)) or (((((((NSF and ATP5MC1) and ATP5PB) and ATP5ME) and ATP5MG) and ATP5PD) and ATP5MF) and ATP5PF)) or (((((((ATP5MC2 and NSF) and ATP5MF) and ATP5PB) and ATP5PF) and ATP5ME) and ATP5MG) and ATP5PD)) or (((((((NSF and ATP5MF) and ATP5PB) and ATP5ME) and ATP5MG) and ATP5PD) and ATP5MC2) and ATP5PF)) or (((((((NSF and ATP5MF) and ATP5PB) and ATP5PF) and ATP5PD) and ATP5MC1) and ATP5ME) and ATP5MG)) or (((((((NSF and ATP5MC1) and ATP5PB) and ATP5PD) and ATP5PF) and ATP5ME) and ATP5MG) and ATP5MF)) or (((((((NSF and ATP5PB) and ATP5ME) and ATP5MC3) and ATP5MG) and ATP5PD) and ATP5PF) and ATP5MF)) or (((((((ATP5MC3 and NSF) and ATP5PB) and ATP5PF) and ATP5ME) and ATP5MG) and ATP5PD) and ATP5MF)) or (((((((NSF and ATP5PF) and ATP5ME) and ATP5PB) and ATP5MG) and ATP5PD) and ATP5MC2) and ATP5MF)) or (((((((NSF and ATP5MC1) and ATP5MF) and ATP5PB) and ATP5PD) and ATP5ME) and ATP5MG) and ATP5PF)) or (((((((NSF and ATP5MC1) and ATP5MF) and ATP5PB) and ATP5PD) and ATP5ME) and ATP5MG) and ATP5PF)) or (((((((NSF and ATP5PF) and ATP5ME) and ATP5PB) and ATP5MG) and ATP5PD) and ATP5MC2) and ATP5MF)) or (((((((NSF and ATP5PB) and ATP5PF) and ATP5ME) and ATP5MC3) and ATP5MG) and ATP5PD) and ATP5MF)) or (((((((ATP5MC3 and NSF) and ATP5ME) and ATP5PB) and ATP5MG) and ATP5PD) and ATP5MF) and ATP5PF)) or (((((((ATP5MC2 and

Subsystem: Oxidative Phosphorylation